Fatty acid degradation - Burkholderia pseudomallei A79A
KEGG pathway bpso00071
Organism: Burkholderia pseudomallei A79A (Prokaryotes > Bacteria > Betaproteobacteria > Burkholderia)
Projected from a reference pathway through KEGG orthologs, so not all of it need apply to this organism.
Class: Metabolism > Lipid metabolism

[beta-Oxidation (module M00087, complete in this genome)]
Step 1: Palmitoyl-CoA => trans-Hexadec-2-enoyl-CoA. Palmitoyl-CoA + FAD <=> trans-Hexadec-2-enoyl-CoA + FADH2 (R01279, EC 1.3.8.7, 1.3.8.8). Catalysed by acyl-CoA dehydrogenase: X996_87, X996_5497, X996_2983, X996_194, X996_5677; long-chain-acyl-CoA dehydrogenase: X996_616.
Step 2: trans-Hexadec-2-enoyl-CoA <=> (S)-3-Hydroxyhexadecanoyl-CoA. (S)-3-Hydroxyhexadecanoyl-CoA <=> trans-Hexadec-2-enoyl-CoA + H2O (R04738, EC 4.2.1.17). Catalysed by enoyl-CoA hydratase: X996_1089; 3-hydroxyacyl-CoA dehydrogenase / enoyl-CoA hydratase / 3-hydroxybutyryl-CoA epimerase: X996_614.
Step 3: (S)-3-Hydroxyhexadecanoyl-CoA <=> 3-Oxopalmitoyl-CoA. (S)-3-Hydroxyhexadecanoyl-CoA + NAD+ <=> 3-Oxopalmitoyl-CoA + NADH + H+ (R04737, EC 1.1.1.35). Catalysed by 3-hydroxyacyl-CoA dehydrogenase / enoyl-CoA hydratase / 3-hydroxybutyryl-CoA epimerase: X996_614; 3-hydroxyacyl-CoA dehydrogenase: X996_51, X996_2128, X996_259.
Step 4: 3-Oxopalmitoyl-CoA <=> Tetradecanoyl-CoA + Acetyl-CoA. Tetradecanoyl-CoA + Acetyl-CoA <=> CoA + 3-Oxopalmitoyl-CoA (R03991, EC 2.3.1.16). Catalysed by acetyl-CoA acyltransferase: X996_2130, X996_50.
Step 5: Tetradecanoyl-CoA => trans-Tetradec-2-enoyl-CoA. Tetradecanoyl-CoA + FAD <=> trans-Tetradec-2-enoyl-CoA + FADH2 (R03990, EC 1.3.8.7, 1.3.8.8). Catalysed by acyl-CoA dehydrogenase: X996_87, X996_5497, X996_2983, X996_194, X996_5677; long-chain-acyl-CoA dehydrogenase: X996_616.
Step 6: trans-Tetradec-2-enoyl-CoA <=> (S)-3-Hydroxytetradecanoyl-CoA. (S)-3-Hydroxytetradecanoyl-CoA <=> trans-Tetradec-2-enoyl-CoA + H2O (R04740, EC 4.2.1.17). Catalysed by enoyl-CoA hydratase: X996_1089; 3-hydroxyacyl-CoA dehydrogenase / enoyl-CoA hydratase / 3-hydroxybutyryl-CoA epimerase: X996_614.
Step 7: (S)-3-Hydroxytetradecanoyl-CoA <=> 3-Oxotetradecanoyl-CoA. (S)-3-Hydroxytetradecanoyl-CoA + NAD+ <=> 3-Oxotetradecanoyl-CoA + NADH (R04739, EC 1.1.1.35). Catalysed by 3-hydroxyacyl-CoA dehydrogenase / enoyl-CoA hydratase / 3-hydroxybutyryl-CoA epimerase: X996_614; 3-hydroxyacyl-CoA dehydrogenase: X996_51, X996_2128, X996_259.
Step 8: 3-Oxotetradecanoyl-CoA <=> Lauroyl-CoA + Acetyl-CoA. Lauroyl-CoA + Acetyl-CoA <=> CoA + 3-Oxotetradecanoyl-CoA (R03858, EC 2.3.1.16). Catalysed by acetyl-CoA acyltransferase: X996_2130, X996_50.
Step 9: Lauroyl-CoA => 2-trans-Dodecenoyl-CoA. Lauroyl-CoA + FAD <=> 2-trans-Dodecenoyl-CoA + FADH2 (R03857, EC 1.3.8.7, 1.3.8.8). Catalysed by acyl-CoA dehydrogenase: X996_87, X996_5497, X996_2983, X996_194, X996_5677; long-chain-acyl-CoA dehydrogenase: X996_616.
Step 10: 2-trans-Dodecenoyl-CoA <=> (S)-3-Hydroxydodecanoyl-CoA. (S)-3-Hydroxydodecanoyl-CoA <=> 2-trans-Dodecenoyl-CoA + H2O (R04170, EC 4.2.1.17). Catalysed by enoyl-CoA hydratase: X996_1089; 3-hydroxyacyl-CoA dehydrogenase / enoyl-CoA hydratase / 3-hydroxybutyryl-CoA epimerase: X996_614.
Step 11: (S)-3-Hydroxydodecanoyl-CoA <=> 3-Oxododecanoyl-CoA. (S)-3-Hydroxydodecanoyl-CoA + NAD+ <=> 3-Oxododecanoyl-CoA + NADH + H+ (R04741, EC 1.1.1.35). Catalysed by 3-hydroxyacyl-CoA dehydrogenase / enoyl-CoA hydratase / 3-hydroxybutyryl-CoA epimerase: X996_614; 3-hydroxyacyl-CoA dehydrogenase: X996_51, X996_2128, X996_259.
Step 12: 3-Oxododecanoyl-CoA <=> Decanoyl-CoA + Acetyl-CoA. Decanoyl-CoA + Acetyl-CoA <=> CoA + 3-Oxododecanoyl-CoA (R04742, EC 2.3.1.16). Catalysed by acetyl-CoA acyltransferase: X996_2130, X996_50.
Step 13: Decanoyl-CoA => trans-Dec-2-enoyl-CoA. Decanoyl-CoA + FAD <=> trans-Dec-2-enoyl-CoA + FADH2 (R04754, EC 1.3.8.7, 1.3.8.8). Catalysed by acyl-CoA dehydrogenase: X996_87, X996_5497, X996_2983, X996_194, X996_5677; long-chain-acyl-CoA dehydrogenase: X996_616.
Step 14: trans-Dec-2-enoyl-CoA <=> (S)-Hydroxydecanoyl-CoA. (S)-Hydroxydecanoyl-CoA <=> trans-Dec-2-enoyl-CoA + H2O (R04744, EC 4.2.1.17). Catalysed by enoyl-CoA hydratase: X996_1089; 3-hydroxyacyl-CoA dehydrogenase / enoyl-CoA hydratase / 3-hydroxybutyryl-CoA epimerase: X996_614.
Step 15: (S)-Hydroxydecanoyl-CoA <=> 3-Oxodecanoyl-CoA. (S)-Hydroxydecanoyl-CoA + NAD+ <=> 3-Oxodecanoyl-CoA + NADH + H+ (R04743, EC 1.1.1.35). Catalysed by 3-hydroxyacyl-CoA dehydrogenase: X996_51, X996_2128, X996_259.
Step 16: 3-Oxodecanoyl-CoA <=> Octanoyl-CoA + Acetyl-CoA. Octanoyl-CoA + Acetyl-CoA <=> CoA + 3-Oxodecanoyl-CoA (R03778, EC 2.3.1.16). Catalysed by acetyl-CoA acyltransferase: X996_2130, X996_50.
Step 17: Octanoyl-CoA => trans-Oct-2-enoyl-CoA. Octanoyl-CoA + FAD <=> trans-Oct-2-enoyl-CoA + FADH2 (R03777, EC 1.3.8.7, 1.3.8.8). Catalysed by acyl-CoA dehydrogenase: X996_87, X996_5497, X996_2983, X996_194, X996_5677; long-chain-acyl-CoA dehydrogenase: X996_616.
Step 18: trans-Oct-2-enoyl-CoA <=> (S)-3-Hydroxyoctanoyl-CoA. (S)-3-Hydroxyoctanoyl-CoA <=> trans-Oct-2-enoyl-CoA + H2O (R04746, EC 4.2.1.17). Catalysed by enoyl-CoA hydratase: X996_1089; 3-hydroxyacyl-CoA dehydrogenase / enoyl-CoA hydratase / 3-hydroxybutyryl-CoA epimerase: X996_614.
Step 19: (S)-3-Hydroxyoctanoyl-CoA <=> 3-Oxooctanoyl-CoA. (S)-3-Hydroxyoctanoyl-CoA + NAD+ <=> 3-Oxooctanoyl-CoA + NADH + H+ (R04745, EC 1.1.1.35). Catalysed by 3-hydroxyacyl-CoA dehydrogenase / enoyl-CoA hydratase / 3-hydroxybutyryl-CoA epimerase: X996_614; 3-hydroxyacyl-CoA dehydrogenase: X996_51, X996_2128, X996_259.
Step 20: 3-Oxooctanoyl-CoA <=> Hexanoyl-CoA + Acetyl-CoA. Hexanoyl-CoA + Acetyl-CoA <=> CoA + 3-Oxooctanoyl-CoA (R04747, EC 2.3.1.16). Catalysed by acetyl-CoA acyltransferase: X996_2130, X996_50.
Step 21: Hexanoyl-CoA => trans-Hex-2-enoyl-CoA. Hexanoyl-CoA + FAD <=> trans-Hex-2-enoyl-CoA + FADH2 (R04751, EC 1.3.8.7, 1.3.8.8). Catalysed by acyl-CoA dehydrogenase: X996_87, X996_5497, X996_2983, X996_194, X996_5677; long-chain-acyl-CoA dehydrogenase: X996_616.
Step 22: trans-Hex-2-enoyl-CoA <=> (S)-Hydroxyhexanoyl-CoA. (S)-Hydroxyhexanoyl-CoA <=> trans-Hex-2-enoyl-CoA + H2O (R04749, EC 4.2.1.17). Catalysed by enoyl-CoA hydratase: X996_1089; 3-hydroxyacyl-CoA dehydrogenase / enoyl-CoA hydratase / 3-hydroxybutyryl-CoA epimerase: X996_614.
Step 23: (S)-Hydroxyhexanoyl-CoA <=> 3-Oxohexanoyl-CoA. (S)-Hydroxyhexanoyl-CoA + NAD+ <=> 3-Oxohexanoyl-CoA + NADH + H+ (R04748, EC 1.1.1.35). Catalysed by 3-hydroxyacyl-CoA dehydrogenase / enoyl-CoA hydratase / 3-hydroxybutyryl-CoA epimerase: X996_614; 3-hydroxyacyl-CoA dehydrogenase: X996_51, X996_2128, X996_259.
Step 24: 3-Oxohexanoyl-CoA <=> Butanoyl-CoA + Acetyl-CoA. Acetyl-CoA + Butanoyl-CoA <=> CoA + 3-Oxohexanoyl-CoA (R01177, EC 2.3.1.16, 2.3.1.9). Catalysed by acetyl-CoA C-acetyltransferase: X996_615, X996_307, X996_2241, X996_2247, X996_2130; acetyl-CoA acyltransferase: X996_2130, X996_50.
Step 25: Butanoyl-CoA => Crotonoyl-CoA. Butanoyl-CoA + FAD <=> FADH2 + Crotonoyl-CoA (R01175, EC 1.3.8.7). Catalysed by acyl-CoA dehydrogenase: X996_87, X996_5497, X996_2983, X996_194, X996_5677.
Step 26: Crotonoyl-CoA <=> (S)-3-Hydroxybutanoyl-CoA. (S)-3-Hydroxybutanoyl-CoA <=> Crotonoyl-CoA + H2O (R03026, EC 4.2.1.17). Catalysed by enoyl-CoA hydratase: X996_1089; 3-hydroxyacyl-CoA dehydrogenase / enoyl-CoA hydratase / 3-hydroxybutyryl-CoA epimerase: X996_614.
Step 27: (S)-3-Hydroxybutanoyl-CoA <=> Acetoacetyl-CoA. (S)-3-Hydroxybutanoyl-CoA + NAD+ <=> Acetoacetyl-CoA + NADH + H+ (R01975, EC 1.1.1.35). Catalysed by 3-hydroxyacyl-CoA dehydrogenase / enoyl-CoA hydratase / 3-hydroxybutyryl-CoA epimerase: X996_614; 3-hydroxyacyl-CoA dehydrogenase: X996_51, X996_2128, X996_259.
Step 28: Acetoacetyl-CoA <=> Acetyl-CoA. 2 Acetyl-CoA <=> CoA + Acetoacetyl-CoA (R00238, EC 2.3.1.16, 2.3.1.9). Catalysed by acetyl-CoA C-acetyltransferase: X996_615, X996_307, X996_2241, X996_2247, X996_2130; acetyl-CoA acyltransferase: X996_2130, X996_50.

[Further reactions]
Hexadecanoic acid <=> Palmitoyl-CoA. ATP + Hexadecanoic acid + CoA <=> AMP + Palmitoyl-CoA + Diphosphate (R01280, EC 6.2.1.3). Catalysed by long-chain-fatty-acid---CoA ligase: X996_1097, X996_2607, X996_5490, X996_3338.
(S)-3-Hydroxybutanoyl-CoA <=> (R)-3-Hydroxybutanoyl-CoA (R03276, EC 5.1.2.3). Catalysed by 3-hydroxyacyl-CoA dehydrogenase / enoyl-CoA hydratase / 3-hydroxybutyryl-CoA epimerase: X996_614.
Glutaryl-CoA => Crotonoyl-CoA. Glutaryl-CoA + FAD <=> FADH2 + Crotonoyl-CoA + CO2 (R02487, EC 1.3.8.6). Catalysed by glutaryl-CoA dehydrogenase: X996_1411.
Primary alcohol <=> Aldehyde. Primary alcohol + NAD+ <=> Aldehyde + NADH + H+ (R00623, EC 1.1.1.1). Catalysed by S-(hydroxymethyl)glutathione dehydrogenase / alcohol dehydrogenase: X996_3382; alcohol dehydrogenase, propanol-preferring: X996_5589, X996_5615; alcohol dehydrogenase: X996_2329.
Aldehyde <=> Fatty acid. Aldehyde + NAD+ + H2O <=> Fatty acid + NADH + H+ (R00631, EC 1.2.1.3). Catalysed by aldehyde dehydrogenase (NAD+): X996_3181, X996_2257.
Fatty acid => omega-Hydroxy fatty acid. Fatty acid + Oxygen + 2 Reduced rubredoxin + 2 H+ <=> omega-Hydroxy fatty acid + 2 Oxidized rubredoxin + H2O (R01347, EC 1.14.15.3). Catalysed by alkane 1-monooxygenase: X996_1814.
Oxidized rubredoxin => Reduced rubredoxin. 2 Reduced rubredoxin + NAD+ + H+ <=> 2 Oxidized rubredoxin + NADH (R02000, EC 1.18.1.3). Catalysed by 3-phenylpropionate/trans-cinnamate dioxygenase ferredoxin reductase component: X996_4142.
Reduced rubredoxin + Alkane => Primary alcohol + Oxidized rubredoxin. Alkane + 2 Reduced rubredoxin + Oxygen + 2 H+ <=> 2 Oxidized rubredoxin + Primary alcohol + H2O (R02281, EC 1.14.15.3). Catalysed by alkane 1-monooxygenase: X996_1814.

[Modules complete in this genome]
beta-Oxidation, acyl-CoA synthesis (M00086)
beta-Oxidation (M00087)
